# Lipopolysaccharide biosynthesis - Pseudomonas putida F1
KEGG pathway ppf00540
Organism: Pseudomonas putida F1 (Prokaryotes > Bacteria > other Gammaproteobacteria > Pseudomonas)
Genes are placed on KEGG's reference pathway by orthology. The organism may not use every step.
Class: Metabolism > Glycan biosynthesis and metabolism

[KDO2-lipid A biosynthesis, Raetz pathway, LpxL-LpxM type (module M00060, partly present)]
1) UDP-N-acetyl-alpha-D-glucosamine => UDP-3-O-(3-hydroxytetradecanoyl)-N-acetylglucosamine. (3R)-3-Hydroxytetradecanoyl-[acyl-carrier protein] + UDP-N-acetyl-alpha-D-glucosamine <=> Acyl-carrier protein + UDP-3-O-(3-hydroxytetradecanoyl)-N-acetylglucosamine (R04567, EC 2.3.1.129). Catalysed by UDP-N-acetylglucosamine acyltransferase: Pput_4174.
2) UDP-3-O-(3-hydroxytetradecanoyl)-N-acetylglucosamine => UDP-3-O-(3-hydroxytetradecanoyl)-D-glucosamine. UDP-3-O-(3-hydroxytetradecanoyl)-N-acetylglucosamine + H2O <=> UDP-3-O-(3-hydroxytetradecanoyl)-D-glucosamine + Acetate (R04587, EC 3.5.1.108). Catalysed by UDP-3-O-[3-hydroxymyristoyl] N-acetylglucosamine deacetylase: Pput_4381.
3) UDP-3-O-(3-hydroxytetradecanoyl)-D-glucosamine => UDP-2,3-bis(3-hydroxytetradecanoyl)glucosamine. UDP-3-O-(3-hydroxytetradecanoyl)-D-glucosamine + (3R)-3-Hydroxytetradecanoyl-[acyl-carrier protein] <=> UDP-2,3-bis(3-hydroxytetradecanoyl)glucosamine + Acyl-carrier protein (R04550, EC 2.3.1.191). Catalysed by UDP-3-O-[3-hydroxymyristoyl] glucosamine N-acyltransferase: Pput_4176.
4) UDP-2,3-bis(3-hydroxytetradecanoyl)glucosamine => Lipid X. UDP-2,3-bis(3-hydroxytetradecanoyl)glucosamine + H2O <=> UMP + Lipid X (R04549, EC 3.6.1.54). Catalysed by UDP-2,3-diacylglucosamine hydrolase: Pput_2789.
5) UDP-2,3-bis(3-hydroxytetradecanoyl)glucosamine + Lipid X => Lipid A disaccharide. UDP-2,3-bis(3-hydroxytetradecanoyl)glucosamine + Lipid X <=> UDP + Lipid A disaccharide (R04606, EC 2.4.1.182). Catalysed by lipid-A-disaccharide synthase: Pput_4173.
6) Lipid A disaccharide => 2,3,2'3'-Tetrakis(3-hydroxytetradecanoyl)-D-glucosaminyl-1,6-beta-D-glucosamine 1,4'-bisphosphate. ATP + Lipid A disaccharide <=> ADP + 2,3,2'3'-Tetrakis(3-hydroxytetradecanoyl)-D-glucosaminyl-1,6-beta-D-glucosamine 1,4'-bisphosphate (R04657, EC 2.7.1.130). Catalysed by tetraacyldisaccharide 4'-kinase: Pput_3814.
7) 2,3,2'3'-Tetrakis(3-hydroxytetradecanoyl)-D-glucosaminyl-1,6-beta-D-glucosamine 1,4'-bisphosphate => 3-Deoxy-D-manno-octulosonyl-lipid IV(A). 2,3,2'3'-Tetrakis(3-hydroxytetradecanoyl)-D-glucosaminyl-1,6-beta-D-glucosamine 1,4'-bisphosphate + CMP-3-deoxy-D-manno-octulosonate <=> 3-Deoxy-D-manno-octulosonyl-lipid IV(A) + CMP (R04658, EC 2.4.99.12). Catalysed by 3-deoxy-D-manno-octulosonic-acid transferase: Pput_4800.
8) 3-Deoxy-D-manno-octulosonyl-lipid IV(A) => KDO2-lipid IVA. 3-Deoxy-D-manno-octulosonyl-lipid IV(A) + CMP-3-deoxy-D-manno-octulosonate <=> KDO2-lipid IVA + CMP (R05074, EC 2.4.99.13). Catalysed by 3-deoxy-D-manno-octulosonic-acid transferase: Pput_4800.
9) KDO2-lipid IVA => Lauroyl-KDO2-lipid IV(A). Dodecanoyl-[acyl-carrier protein] + KDO2-lipid IVA <=> Lauroyl-KDO2-lipid IV(A) + Acyl-carrier protein (R05146, EC 2.3.1.241). Catalysed by Kdo2-lipid IVA lauroyltransferase/acyltransferase: Pput_0079, Pput_3984.
10) Lauroyl-KDO2-lipid IV(A) => KDO2-lipid A. Reaction R05075. No gene is listed for this step.

[Further reactions]
* 1-Dephospho-KDO2-lipid A => 1-PEtN-KDO2-lipid A. Phosphatidylethanolamine + 1-Dephospho-KDO2-lipid A <=> Diacylglycerol + 1-PEtN-KDO2-lipid A (R12202, EC 2.7.8.43). Catalysed by lipid A ethanolaminephosphotransferase: Pput_1296, Pput_0039.
* Lipid IVB => Deacyl-lipid IVB. Lipid IVB + H2O <=> Deacyl-lipid IVB + (R)-3-Hydroxymyristic acid (R12198, EC 3.1.1.-). Catalysed by lipid A 3-O-deacylase: Pput_0765, Pput_2560.
* 2,3,2'3'-Tetrakis(3-hydroxytetradecanoyl)-D-glucosaminyl-1,6-beta-D-glucosamine 1,4'-bisphosphate => Deacyl-lipid IVA. 2,3,2'3'-Tetrakis(3-hydroxytetradecanoyl)-D-glucosaminyl-1,6-beta-D-glucosamine 1,4'-bisphosphate + H2O <=> Deacyl-lipid IVA + (R)-3-Hydroxymyristic acid (R12199, EC 3.1.1.-). Catalysed by lipid A 3-O-deacylase: Pput_0765, Pput_2560.
* KDO2-lipid A => KDO2-lipid A 1-(2-aminoethyl diphosphate). Phosphatidylethanolamine + KDO2-lipid A <=> Diacylglycerol + KDO2-lipid A 1-(2-aminoethyl diphosphate) (R11555, EC 2.7.8.43). Catalysed by lipid A ethanolaminephosphotransferase: Pput_1296, Pput_0039.
* KDO2-lipid A 1-(2-aminoethyl diphosphate) => KDO2-lipid A 1,4'-bis(2-aminoethyl diphosphate). Phosphatidylethanolamine + KDO2-lipid A 1-(2-aminoethyl diphosphate) <=> Diacylglycerol + KDO2-lipid A 1,4'-bis(2-aminoethyl diphosphate) (R11557, EC 2.7.8.43). Catalysed by lipid A ethanolaminephosphotransferase: Pput_1296, Pput_0039.
* KDO2-lipid A => (S)-2-Hydroxymyristate-modified lipid A. KDO2-lipid A + 2-Oxoglutarate + Oxygen <=> (S)-2-Hydroxymyristate-modified lipid A + Succinate + CO2 (R12210, EC 1.14.11.-). Catalysed by beta-hydroxylase: Pput_3272, Pput_1319.
* D-Arabinose 5-phosphate => 3-Deoxy-D-manno-octulosonate 8-phosphate. 3-Deoxy-D-manno-octulosonate 8-phosphate + Orthophosphate <=> Phosphoenolpyruvate + D-Arabinose 5-phosphate + H2O (R03254, EC 2.5.1.55). Catalysed by 2-dehydro-3-deoxyphosphooctonate aldolase (KDO 8-P synthase): Pput_3908, Pput_4166.
* 3-Deoxy-D-manno-octulosonate 8-phosphate => 3-Deoxy-D-manno-octulosonate. 3-Deoxy-D-manno-octulosonate 8-phosphate + H2O <=> 3-Deoxy-D-manno-octulosonate + Orthophosphate (R03350, EC 3.1.3.45). Catalysed by 3-deoxy-D-manno-octulosonate 8-phosphate phosphatase (KDO 8-P phosphatase): Pput_0995.
* 3-Deoxy-D-manno-octulosonate => CMP-3-deoxy-D-manno-octulosonate. CTP + 3-Deoxy-D-manno-octulosonate <=> Diphosphate + CMP-3-deoxy-D-manno-octulosonate (R03351, EC 2.7.7.38). Catalysed by 3-deoxy-manno-octulosonate cytidylyltransferase (CMP-KDO synthetase): Pput_3909, Pput_3812.
* Sedoheptulose 7-phosphate <=> D-glycero-beta-D-manno-Heptose 7-phosphate (R05645, EC 5.3.1.28). Catalysed by D-sedoheptulose 7-phosphate isomerase: Pput_4401.
* D-glycero-beta-D-manno-Heptose 7-phosphate => D-glycero-beta-D-manno-Heptose 1,7-bisphosphate. ATP + D-glycero-beta-D-manno-Heptose 7-phosphate <=> ADP + D-glycero-beta-D-manno-Heptose 1,7-bisphosphate (R05646, EC 2.7.1.167). Catalysed by D-beta-D-heptose 7-phosphate kinase / D-beta-D-heptose 1-phosphate adenosyltransferase: Pput_4806.
* D-glycero-beta-D-manno-Heptose 1,7-bisphosphate => D-glycero-beta-D-manno-Heptose 1-phosphate. D-glycero-beta-D-manno-Heptose 1,7-bisphosphate + H2O <=> D-glycero-beta-D-manno-Heptose 1-phosphate + Orthophosphate (R05647, EC 3.1.3.82). Catalysed by D-glycero-D-manno-heptose 1,7-bisphosphate phosphatase: Pput_0075.
* D-glycero-beta-D-manno-Heptose 1-phosphate => ADP-D-glycero-beta-D-manno-heptose. ATP + D-glycero-beta-D-manno-Heptose 1-phosphate <=> Diphosphate + ADP-D-glycero-beta-D-manno-heptose (R05644, EC 2.7.7.70). Catalysed by D-beta-D-heptose 7-phosphate kinase / D-beta-D-heptose 1-phosphate adenosyltransferase: Pput_4806.
* Sedoheptulose 7-phosphate <=> D-glycero-alpha-D-manno-Heptose 7-phosphate (R09769, EC 5.3.1.28). Catalysed by D-sedoheptulose 7-phosphate isomerase: Pput_4401.
* D-glycero-alpha-D-manno-Heptose 1,7-bisphosphate => D-glycero-alpha-D-manno-Heptose 1-phosphate. D-glycero-alpha-D-manno-Heptose 1,7-bisphosphate + H2O <=> D-glycero-alpha-D-manno-Heptose 1-phosphate + Orthophosphate (R09771, EC 3.1.3.83). Catalysed by D-glycero-D-manno-heptose 1,7-bisphosphate phosphatase: Pput_0075.
* Octadecanoyl-[acyl-carrier protein] + H. pylori KDO2-lipid IVA <=> Stearoyl-KDO2-lipid IVA + Acyl-carrier protein (R12193, EC 2.3.1.-). Catalysed by Kdo2-lipid IVA lauroyltransferase/acyltransferase: Pput_0079, Pput_3984.
* D-Arabinose 5-phosphate <=> D-Ribulose 5-phosphate (R01530, EC 5.3.1.13). Catalysed by arabinose-5-phosphate isomerase: Pput_0996, Pput_3910.
* 3-Deoxy-D-manno-octulosonyl-lipid IV(A) + CMP-3-deoxy-D-manno-octulosonate <=> Di[3-deoxy-D-manno-octulosonyl]-lipid IV(A) + CMP (R06285, EC 2.4.99.13). Catalysed by 3-deoxy-D-manno-octulosonic-acid transferase: Pput_4800.

[Other genes on the map]
* Pput_0367: lipopolysaccharide heptosyltransferase I [K02841; EC 2.4.99.23]
* Pput_0366: lipopolysaccharide heptosyltransferase II [K02843; EC 2.4.99.24]
* Pput_0369: lipopolysaccharide kinase [K02848; EC 2.7.1.235]
* Pput_3137: sulfatase [K19353; EC 2.7.8.-]
* Pput_0368: glycosyl transferase, group 1 [K02844; EC 2.4.1.-]
